Histidine metabolism in Fusobacterium nucleatum subsp. animalis 7_1
Subsystem of AGORA 1.03 Fusobacterium nucleatum subsp. animalis 7_1, a genome-scale metabolic model of Fusobacterium nucleatum subsp. animalis 7_1. It holds 5 reactions and 5 genes.

1. Histidase (HISD)
   L-histidine -> Ammonium + Urocanate  (cytosol)
   Genes: 457405.3.peg.137

2. Urocanase (URCN), EC 4.2.1.49
   H2O + Urocanate -> 4-Imidazolone-5-propanoate  (cytosol)
   Genes: 457405.3.peg.138

3. Imidazolonepropionase (IZPN), EC 3.5.2, 3.5.2.7
   4-Imidazolone-5-propanoate + H2O -> N-Formimidoyl-L-glutamate + H+  (cytosol)
   Genes: 457405.3.peg.76

4. formimidoylglutamase (FGLU), EC 3.5.3.8
   N-Formimidoyl-L-glutamate + H2O + H+ -> Formamide + L-glutamate(1-)  (cytosol)
   Genes: 457405.3.peg.519

5. histidinol-phosphatase (HISTP), EC 3.1.3.15
   H2O + L-Histidinol phosphate -> L-Histidinol + phosphate  (cytosol)
   Genes: 457405.3.peg.1830

Genes: 457405.3.peg.519, 457405.3.peg.137, 457405.3.peg.1830, 457405.3.peg.76, 457405.3.peg.138